262209.27 (emmamglass/ProbioticsAndWomensHealth): Arginine and proline metabolism
Organism: Janibacter melonis
31 reactions and 40 genes.
The model file names no subsystems; reactions are grouped by the subsystem or pathway that their identifiers have in BiGG, VMH, KEGG or MetaCyc, so a group may be only a fragment of its pathway.
Identifiers like jme:EEW87_002845 are KEGG genes, often of other species, which seem to stand in for this genome's matching genes.

1. 1-pyrroline-5-carboxylate reductase, EC 1.5.1.2
   L-Proline + NADP ⇌ 1-Pyrroline-5-carboxylate + NADPH + 2 H+  (cytosol)
   Genes: jme:EEW87_002845 or acij:JS278_00711

2. 1-pyrroline-5-carboxylate reductase, EC 1.5.1.2
   NAD + L-Proline ⇌ NADH + 2 H+ + 1-Pyrroline-5-carboxylate  (cytosol)
   Genes: jme:EEW87_002845 or acij:JS278_00711

3. HPROa, EC 1.5.1.2
   trans-4-Hydroxy-L-proline + NAD ⇌ 3-Hydroxy-L-1-pyrroline-5-carboxylate + NADH + 2 H+  (cytosol)
   Genes: jme:EEW87_002845 or acij:JS278_00711

4. L-hydroxyproline dehydrogenase (NADP), EC 1.5.1.2
   NADP + trans-4-Hydroxy-L-proline ⇌ NADPH + 2 H+ + 3-Hydroxy-L-1-pyrroline-5-carboxylate  (cytosol)
   Genes: jme:EEW87_002845 or acij:JS278_00711

5. 5-Aminopentanoate:lipoate oxidoreductase (cyclizing), EC 1.21.4.1
   (R)-Lipoic acid + 5-Aminopentanoate ⇌ D-Proline + Dihydrolipoate  (cytosol)
   Genes: jme:EEW87_016150

6. ARGDC, EC 4.1.1.19
   L-Arginine + H+ ⇌ Agmatine + CO2  (cytosol)
   Genes: jme:EEW87_008405

7. AGMATINE-DEIMINASE-RXN, EC 3.5.3.12
   H2O + Agmatine → NH3 + N-Carbamoylputrescine  (cytosol)
   Genes: jme:EEW87_005420

8. N-Carbamoylputrescine amidohydrolase, EC 3.5.1.53
   N-Carbamoylputrescine + H2O + 2 H+ → Putrescine + CO2 + NH3  (cytosol)
   Genes: jme:EEW87_005425

9. Acetyl-Coa:Putrescine N-Acetyltransferase, EC 2.3.1.57
   Acetyl-CoA + Putrescine → N-Acetylputrescine + CoA + H+  (cytosol)
   Genes: amn:RAM_47120 or nac:AQV86_03820

10. putrescine:pyruvate aminotransferase, EC 2.6.1.-, 2.6.1.113, 2.6.1.29
   Pyruvate + Putrescine ⇌ 4-Aminobutanal + L-Alanine  (cytosol)
   Genes: dgi:Desgi_3885

11. 4-Aminobutyraldehyde:NAD+ oxidoreductase, EC 1.2.1.3
   H2O + NADP + 4-Aminobutanal ⇌ NADPH + 2 H+ + GABA  (cytosol)
   Genes: sld:T261_0279

12. 1-pyrroline dehydrogenase, EC 1.2.1.-, 1.2.1.19, 1.2.1.3
   H2O + NAD + 4-Aminobutanal ⇌ NADH + 2 H+ + GABA  (cytosol)
   Genes: sld:T261_0279

13. Urea-1-carboxylate amidohydrolase, EC 3.5.1.54
   Allophanate + H2O + 3 H+ → 2 CO2 + 2 NH3  (cytosol)
   Genes: ndp:E2C04_14660 or acb:A1S_1269

14. L-erythro-4-Hydroxyglutamate:NAD+ oxidoreductase, EC 1.5.1.12, 1.5.99.8
   4-Hydroxy-L-glutamate + NADH + 2 H+ ⇌ L-4-Hydroxyglutamatesemialdehyde + H2O + NAD  (cytosol)
   Genes: jme:EEW87_010185

15. Proline Racemase, EC 5.1.1.4
   L-Proline → D-Proline  (cytosol)
   Genes: apra:G3A50_21160

16. N-acetyl-L-citrulline amidohydrolase, EC 3.5.1.16
   N-Acetyl-L-citrulline + H2O ⇌ Citrulline + Acetate  (cytosol)
   Genes: nca:Noca_3363

17. 2-N-acetyl-L-ornithine amidohydrolase, EC 3.5.1.14, 3.5.1.16
   H2O + N-Acetylornithine ⇌ Acetate + Ornithine  (cytosol)
   Genes: nca:Noca_3363

18. 2-N-acetyl-L-ornithine:L-glutamate N-acetyltransferase, EC 2.3.1.35
   N-Acetylornithine + L-Glutamate ⇌ Ornithine + N-Acetyl-L-glutamate  (cytosol)
   Genes: jme:EEW87_006210

19. Carbamoyl-phosphate:L-ornithine carbamoyltransferase, EC 2.1.3.3
   Ornithine + Carbamoylphosphate → Phosphate + H+ + Citrulline  (cytosol)
   Genes: jme:EEW87_006225

20. ACETYLGLUTKIN-RXN, EC 2.7.2.8
   ATP + N-Acetyl-L-glutamate ⇌ ADP + n-acetylglutamyl-phosphate  (cytosol)
   Genes: jme:EEW87_006215

21. N-Acetyl-G-Glutamyl-Phosphate Reductase, Irreversible, Mitochondrial, EC 1.2.1.38
   n-acetylglutamyl-phosphate + NADPH + H+ ⇌ 2-Acetamido-5-oxopentanoate + NADP + Phosphate  (cytosol)
   Genes: jme:EEW87_006200

22. 2-N-acetyl-L-ornithine:2-oxoglutarate 5-aminotransferase, EC 2.6.1.11
   2-Oxoglutarate + N-Acetylornithine ⇌ L-Glutamate + 2-Acetamido-5-oxopentanoate  (cytosol)
   Genes: jme:EEW87_006220

23. Amino-Acid N-Acetyltransferase, EC 2.3.1.1
   Acetyl-CoA + L-Glutamate → N-Acetyl-L-glutamate + CoA + H+  (cytosol)
   Genes: jme:EEW87_002780 or arm:ART_0974 or jme:EEW87_006210 or ade:Adeh_1022 or celz:E5225_12325 or ccs:CCNA_02292 or ttc:FOKN1_0819 or cfi:Celf_2750 or gka:GK3284 or afs:AFR_07925 or strc:AA958_33150 or jme:EEW87_011410

24. L-Glutamate 5-semialdehyde:NAD+ oxidoreductase, EC 1.2.1.88, 1.5.1.12
   L-Glutamate5-semialdehyde + H2O + NAD ⇌ NADH + L-Glutamate + 2 H+  (cytosol)
   Genes: jme:EEW87_010185

25. ATP-L-glutamate 5-phosphotransferase, EC 2.7.2.11
   ATP + L-Glutamate ⇌ ADP + L-Glutamyl 5-phosphate  (cytosol)
   Genes: jme:EEW87_009355

26. Glutamate-5-Semialdehyde Dehydrogenase, Glyoxysome, EC 1.2.1.41
   L-Glutamyl 5-phosphate + NADPH + H+ → NADP + Phosphate + L-Glutamate5-semialdehyde  (cytosol)
   Genes: jme:EEW87_009340

27. 4-Guanidinobutanamide amidohydrolase, EC 3.5.1.4
   4-Guanidinobutanamide + H2O → 4-Guanidinobutanoate + NH3  (cytosol)
   Genes: lagg:B0E33_10030 or vei:Veis_0353 or jme:EEW87_001565

28. Creatinine iminohydrolase, EC 3.5.4.1, 3.5.4.21
   Creatinine + H2O + H+ ⇌ N-Methylhydantoin + NH3  (cytosol)
   Genes: sfa:Sfla_2548

29. rxn05124, EC 1.4.3.-, 1.4.3.M3
   gamma-L-Glutamylputrescine + H2O + O2 → gamma-glutamyl-gamma-butyraldehyde + NH3 + H2O2  (cytosol)
   Genes: hbe:BEI_1135 or pacr:FXN63_23510

30. N4-Acetylaminobutanal:NAD+ oxidoreductase, EC 1.2.1.3
   N4-Acetylaminobutanal + H2O + NAD ⇌ 4-Acetamidobutanoate + NADH + 2 H+  (cytosol)
   Genes: sld:T261_0279

31. Creatinine amidohydrolase, EC 3.5.2.10
   Creatinine + H2O ⇌ Creatine  (cytosol)
   Genes: simp:C6571_05115